IGbbb08_BG11_FBA_withMedia (igorshribeiro/dissertacao-ufma): Lysine biosynthesis
Organism: an organism or community that the file does not name
10 reactions and 8 genes.
The model file names no subsystems; reactions are grouped by the subsystem or pathway that their identifiers have in BiGG, VMH, KEGG or MetaCyc, so a group may be only a fragment of its pathway.

1. LL-2,6-Diaminoheptanedioate 2-epimerase, EC 5.1.1.7
   LL-2,6-Diaminopimelate <-> meso-2,6-Diaminopimelate  (cytosol)
   Genes: gene_2077

2. UDP-N-acetylmuramoyl-L-alanyl-D-glutamate:(L)-meso-2,6-diaminoheptanedioate gamma-ligase (ADP-forming), EC 6.3.2.13
   ATP + meso-2,6-Diaminopimelate + UDP-N-acetylmuramoyl-L-alanyl-D-glutamate -> ADP + Phosphate + H+ + UDP-N-acetylmuramoyl-L-alanyl-D-gamma-glutamyl-meso-2-6-diaminopimelate  (cytosol)
   Genes: gene_3434

3. UDP-N-acetylmuramoyl-L-alanyl-D-glutamyl-meso-2,6-diaminoheptanedioate:D-alanyl-D-alanine ligase(ADP-forming), EC 6.3.2.10, 6.3.2.15
   ATP + Ala-Ala + UDP-N-acetylmuramoyl-L-alanyl-D-gamma-glutamyl-meso-2-6-diaminopimelate -> ADP + Phosphate + H+ + UDP-N-acetylmuramoyl-L-alanyl-D-glutamyl-6-carboxy-L-lysyl-D-alanyl- D-alanine  (cytosol)
   Genes: gene_2508

4. meso-2,6-diaminoheptanedioate carboxy-lyase (L-lysine-forming), EC 4.1.1.20
   H+ + meso-2,6-Diaminopimelate -> CO2 + L-Lysine  (cytosol)
   Genes: gene_3433

5. rxn03012, EC 3.5.99.-
   L-2-Amino-6-oxopimelate -> H2O + H+ + tetrahydrodipicolinate  (cytosol)

6. 2,3,4,5-Tetrahydrodipicolinate:NADP+ oxidoreductase, EC 1.3.1.26
   NADP + tetrahydrodipicolinate <-> NADPH + H+ + Dihydrodipicolinate  (cytosol)
   Genes: gene_1299

7. 2,3,4,5-tetrahydrodipicolinate:NADP+ 4-oxidoreductase
   H2O + NADP + tetrahydrodipicolinate <-> NADPH + H+ + (2S,4S)-4-Hydroxy-2,3,4,5-tetrahydrodipicolinate  (cytosol)
   Genes: gene_1299

8. L-aspartate-4-semialdehyde hydro-lyase [adding pyruvate and cyclizing; (2S,4S)-4-hydroxy-2,3,4,5-tetrahydrodipicolinate-forming], EC 4.3.3.7
   Pyruvate + L-Aspartate4-semialdehyde <-> H2O + H+ + (2S,4S)-4-Hydroxy-2,3,4,5-tetrahydrodipicolinate  (cytosol)
   Genes: gene_3035

9. 2,3,4,5-tetrahydrodipicolinate:NAD+ 4-oxidoreductase, EC 1.17.1.8
   H2O + NAD + tetrahydrodipicolinate <-> NADH + H+ + (2S,4S)-4-Hydroxy-2,3,4,5-tetrahydrodipicolinate  (cytosol)
   Genes: gene_1299

10. LL-2,6-diaminoheptanedioate:2-oxoglutarate aminotransferase, EC 2.6.1.83
   2-Oxoglutarate + LL-2,6-Diaminopimelate -> H2O + L-Glutamate + H+ + tetrahydrodipicolinate  (cytosol)
   Genes: gene_2345 or gene_742

Genes: gene_2077, gene_3434, gene_3433, gene_2345, gene_742, gene_2508, gene_1299, gene_3035